P3_B3 (Mvgnu/glyclact): Alanine and Aspartate Metabolism
Organism: an organism or community that the file does not name
8 reactions and 15 genes.
The model file names no subsystems; reactions are grouped by the subsystem or pathway that their identifiers have in BiGG, VMH, KEGG or MetaCyc, so a group may be only a fragment of its pathway.

1. Alanine racemase, EC 5.1.1.1
   L-Alanine ⇌ D-Alanine  (cytosol)
   Genes: KONNABIK_00502 or KONNABIK_02546 or KONNABIK_03461

2. D-Amino acid dehydrogenase, EC 1.4.99.1
   D-Alanine + FAD + H2O → FADH2 + Ammonium + Pyruvate  (cytosol)
   Genes: KONNABIK_00501

3. L-alanine transaminase, EC 2.6.1.2
   2-Oxoglutarate + L-Alanine ⇌ L-Glutamate + Pyruvate  (cytosol)
   Genes: KONNABIK_00013 or KONNABIK_00070 or KONNABIK_00818

4. Aspartate transaminase, EC 2.6.1.1
   2-Oxoglutarate + L-Aspartate ⇌ L-Glutamate + Oxaloacetate  (cytosol)
   Genes: KONNABIK_01427 or KONNABIK_03122 or KONNABIK_03460

5. L-asparaginase, EC 3.5.1.1, 3.5.1.38, 3.5.5.4
   L-Asparagine + H2O → L-Aspartate + Ammonium  (cytosol)
   Genes: KONNABIK_02166 or KONNABIK_03024

6. Asparagine synthase (glutamine-hydrolysing), EC 6.3.5.4
   L-Aspartate + ATP + L-Glutamine + H2O → AMP + L-Asparagine + L-Glutamate + H+ + Diphosphate  (cytosol)
   Genes: KONNABIK_03642

7. Asparagine synthetase, EC 6.3.1.1, 6.3.5.4
   L-Aspartate + ATP + Ammonium → AMP + L-Asparagine + H+ + Diphosphate  (cytosol)
   Genes: KONNABIK_02609 or KONNABIK_03642

8. L-aspartase, EC 4.3.1.1
   L-Aspartate → Fumarate + Ammonium  (cytosol)
   Genes: KONNABIK_01357

Genes: KONNABIK_00502, KONNABIK_02546, KONNABIK_03461, KONNABIK_00013, KONNABIK_00070, KONNABIK_00818, KONNABIK_02166, KONNABIK_03024, KONNABIK_03642, KONNABIK_02609, KONNABIK_01357, KONNABIK_01427, KONNABIK_03122, KONNABIK_03460, KONNABIK_00501